O-Antigen repeat unit biosynthesis - Klebsiella pneumoniae Kp52.145
KEGG pathway kpnk00542
Organism: Klebsiella pneumoniae Kp52.145 (Prokaryotes > Bacteria > Enterobacteria > Klebsiella)
Genes are placed on KEGG's reference pathway by orthology. The organism may not use every step.
Class: Metabolism > Glycan biosynthesis and metabolism

[Genes]
rfe (BN49_4575): highly similar to putative undecaprenyl-phosphate alpha-N-acetylglucosaminyltransferase from Escherichia coli O44:H18 strain 042 - EAEC (tr|D3H3Z3) [K02851; EC 2.7.8.33, 2.7.8.35]
